Reactions with no subsystem in Lactobacillus helveticus MTCC 5463 (part 1 of 2)
Subsystem of Lactobacillus helveticus MTCC 5463 (Tjmoutinho/Lactobacillus), a genome-scale metabolic model of Lactobacillus helveticus MTCC 5463. It holds 279 reactions and 217 genes.

reaction | equation | compartment | EC | gene rule | PMID
rxn00390_c: N-Acyl-L-aspartate amidohydrolase | H2O + N-Acyl-L-aspartate <=> L-Aspartate + Carboxylic acid | cytosol | 3.5.1.15 | 947827_._8_._peg_._193 | -
rxn12637_c: aminopeptidase | H2O + gly-asp-L <=> Glycine + L-Aspartate | cytosol | 3.4.13.18 | 947827_._8_._peg_._2347 or 947827_._8_._peg_._821 | -
rxn12846_c: Gly-Phe aminopeptidase | H2O + Gly-Phe <=> Glycine + L-Phenylalanine | cytosol | 3.4.11.2 | 947827_._8_._peg_._2347 or 947827_._8_._peg_._821 | -
rxn12641_c: aminopeptidase | H2O + L-alanylglycine <=> Glycine + L-Alanine | cytosol | 3.4.13.18 | 947827_._8_._peg_._2347 or 947827_._8_._peg_._821 | -
rxn12847_c: Gly-Try aminopeptidase | H2O + Gly-Tyr <=> Glycine + L-Tyrosine | cytosol | 3.4.11.2 | 947827_._8_._peg_._2347 or 947827_._8_._peg_._821 | -
rxn12646_c: aminopeptidase | H2O + Gly-Gln <=> Glycine + L-Glutamine | cytosol | 3.4.13.18 | 947827_._8_._peg_._2347 or 947827_._8_._peg_._821 | -
rxn12844_c: Gly-Cys aminopeptidase | H2O + Gly-Cys <=> Glycine + L-Cysteine | cytosol | 3.4.11.2 | 947827_._8_._peg_._2347 or 947827_._8_._peg_._821 | -
rxn12634_c: methionyl aminopeptidase | H2O + gly-glu-L <=> L-Glutamate + Glycine | cytosol | - | 947827_._8_._peg_._2347 or 947827_._8_._peg_._821 | -
rxn01210_c: 10-Formyltetrahydrofolate:L-glutamate ligase (ADP-forming) | ATP + L-Glutamate + 10-Formyltetrahydrofolate => ADP + Phosphate + H+ + 10-Formyl-THF-L-glutamate | cytosol | 6.3.2.12, 6.3.2.17 | (947827_._8_._peg_._547 or 947827_._8_._peg_._92 or 947827_._8_._peg_._93) and (947827_._8_._peg_._547 or 947827_._8_._peg_._92 or 947827_._8_._peg_._93) | -
rxn12640_c: methionyl aminopeptidase | H2O + ala-L-glu-L <=> L-Glutamate + L-Alanine | cytosol | - | 947827_._8_._peg_._2347 or 947827_._8_._peg_._821 | -
rxn02339_c: 4-Hydroxy-L-glutamate:2-oxoglutarate aminotransferase | 2-Oxoglutarate + 4-Hydroxy-L-glutamate <=> L-Glutamate + 4-Hydroxy-2-oxoglutarate | cytosol | 2.6.1.23 | 947827_._8_._peg_._2494 | -
rxn00181_c: ATP:L-glutamate 1-phosphotransferase | ATP + L-Glutamate + H+ <=> ADP + L-Glutamyl 1-phosphate | cytosol | 2.7.2.13 | 947827_._8_._peg_._2441 | -
bio1: GramPositiveBiomass auto biomass | 41.2914 ATP + 0.00793966 NAD + 0.00793966 NADP + 0.00793966 CoA + 0.00793966 FAD + 0.00793966 Pyridoxal phosphate + 0.00793966 S-Adenosyl-L-methionine + 0.261005 L-Glutamate + 0.00793966 Heme + 0.00793966 Mn2+ + 0.409331 Glycine + 0.00793966 Zn2+ + 0.267561 L-Alanine + 0.0424026 GTP + 0.323695 L-Lysine + 0.148326 L-Aspartate + 0.00793966 GSH + 0.00793966 Sulfate + 0.193398 L-Arginine + 0.0261242 CTP + 0.261005 L-Glutamine + 0.216753 L-Serine + 0.00793966 TPP + 0.00793966 Cu2+ + 0.113498 L-Methionine + 0.0282247 UTP + 0.00793966 Ca2+ + 0.0544956 L-Tryptophan + 0.176189 L-Phenylalanine + 41.257 H+ + 0.11104 L-Tyrosine + 0.056954 L-Cysteine + 0.00793966 Tetrahydrofolate + 0.00793966 Cl- + 0.34746 L-Leucine + 0.0170078 dATP + 0.00793966 Putrescine + 0.0819482 L-Histidine + 0.161028 L-Proline + 0.148326 L-Asparagine + 0.00793966 Co2+ + 0.307716 L-Valine + 0.186842 L-Threonine + 0.00793966 Calomide + 0.00793966 10-Formyltetrahydrofolate + 0.00793966 K+ + 0.00793966 Riboflavin + 0.00986926 dGTP + 0.00793966 Mg + 0.00793966 Spermidine + 0.270429 L-Isoleucine + 0.00793966 5-Methyltetrahydrofolate + 0.00986926 dCTP + 0.0170078 TTP + 0.00793966 Siroheme + 0.00180606 Bactoprenyl diphosphate + 0.00793966 Fe2+ + 0.00793966 fe3 + 0.00180606 tcam + 0.00793966 ACP + 0.00793966 2-Demethylmenaquinone 8 + 0.00793966 Menaquinone 8 + 0.00858713 phosphatidylethanolamine dioctadecanoyl + 0.00858713 Phosphatidylglycerol dioctadecanoyl + 0.00793966 Ubiquinone-8 + 0.00180606 Peptidoglycan polymer (n subunits) + 0.00180606 glycerol teichoic acid (n=45), linked, unsubstituted + 0.00180606 glycerol teichoic acid (n=45), linked, D-ala substituted + 0.00180606 glycerol teichoic acid (n=45), linked, glucose substituted + 0.00858713 Diisoheptadecanoylphosphatidylethanolamine + 0.00858713 Dianteisoheptadecanoylphosphatidylethanolamine + 0.00858713 Diisoheptadecanoylphosphatidylglycerol + 0.00858713 Dianteisoheptadecanoylphosphatidylglycerol + 0.00180606 Stearoyllipoteichoic acid (n=24), linked, unsubstituted + 0.00180606 Isoheptadecanoyllipoteichoic acid (n=24), linked, unsubstituted + 0.00180606 Anteisoheptadecanoyllipoteichoic acid (n=24), linked, unsubstituted + 0.00180606 Stearoyllipoteichoic acid (n=24), linked, glucose substituted + 0.00180606 Isoheptadecanoyllipoteichoic acid (n=24), linked, glucose substituted + 0.00180606 Anteisoheptadecanoyllipoteichoic acid (n=24), linked, glucose substituted + 0.00180606 Stearoyllipoteichoic acid (n=24), linked, N-acetyl-D-glucosamine + 0.00180606 Isoheptadecanoyllipoteichoic acid (n=24), linked, N-acetyl-D-glucosamine + 0.00180606 Anteisoheptadecanoyllipoteichoic acid (n=24), linked, N-acetyl-D-glucosamine + 0.00180606 Stearoyllipoteichoic acid (n=24), linked, D-alanine substituted + 0.00180606 Isoheptadecanoyllipoteichoic acid (n=24), linked, D-alanine substituted + 0.00180606 Anteisoheptadecanoyllipoteichoic acid (n=24), linked, D-alanine substituted + 0.00858713 Stearoylcardiolipin (B. subtilis) + 0.00858713 Isoheptadecanoylcardiolipin (B. subtilis) + 0.00858713 Anteisoheptadecanoylcardiolipin (B. subtilis) + Protein biosynthesis + DNA replication + RNA transcription => 45.354 H2O + 41.257 ADP + 41.2491 Phosphate + 0.1849 PPi + 0.00793966 Dimethylbenzimidazole + 0.00793966 Cobinamide + Biomass + 0.00793966 apo-ACP + 0.00722423 Peptidoglycan polymer (n-1 subunits) | cytosol | - | - | -
rxn10199_c: Peptidoglycan subunit synthesis | Undecaprenyl-diphospho-N-acetylmuramoyl--N-acetylglucosamine-L-ala-D-glu-meso-2-6-diaminopimeloyl-D-ala-D-ala + Peptidoglycan polymer (n-1 subunits) <=> Bactoprenyl diphosphate + Peptidoglycan polymer (n subunits) | cytosol | - | 947827_._8_._peg_._1093 or 947827_._8_._peg_._631 | -
rxn10195_c: Teichoic acid (glucose substituted) export | Prenol-45n teichoic acid-glucose substituted + Peptidoglycan polymer (n-1 subunits) => H+ + Undecaprenylphosphate + glycerol teichoic acid (n=45), linked, glucose substituted | cytosol | 3.6.3.40 | - | -
rxn10196_c: Teichoic acid (D-alanine substituted) export | Prenol-45n teichoic acid-alanine substituted + Peptidoglycan polymer (n-1 subunits) => H+ + Undecaprenylphosphate + glycerol teichoic acid (n=45), linked, D-ala substituted | cytosol | 3.6.3.40 | - | -
rxn10194_c: Teichoic acid (unsubstituted) export | Prenol-45n teichoic acid + Peptidoglycan polymer (n-1 subunits) => H+ + Undecaprenylphosphate + glycerol teichoic acid (n=45), linked, unsubstituted | cytosol | 3.6.3.40 | - | -
rxn12644_c: methionyl aminopeptidase | H2O + ala-L-Thr-L <=> L-Alanine + L-Threonine | cytosol | - | 947827_._8_._peg_._2347 or 947827_._8_._peg_._821 | -
rxn12639_c: aminopeptidase | H2O + Ala-Gln <=> L-Alanine + L-Glutamine | cytosol | 3.4.13.18 | 947827_._8_._peg_._2347 or 947827_._8_._peg_._821 | -
rxn12633_c: aminopeptidase | H2O + ala-L-asp-L <=> L-Alanine + L-Aspartate | cytosol | 3.4.13.18 | 947827_._8_._peg_._2347 or 947827_._8_._peg_._821 | -
rxn12642_c: aminopeptidase | H2O + Ala-His <=> L-Alanine + L-Histidine | cytosol | 3.4.13.18 | 947827_._8_._peg_._2347 or 947827_._8_._peg_._821 | -
rxn12636_c: methionyl aminopeptidase | H2O + H+ + met-L-ala-L <=> L-Alanine + L-Methionine | cytosol | - | 947827_._8_._peg_._2347 or 947827_._8_._peg_._821 | -
rxn12635_c: aminopeptidase | H2O + Gly-Met <=> Glycine + L-Methionine | cytosol | 3.4.13.18 | 947827_._8_._peg_._2347 or 947827_._8_._peg_._821 | -
rxn12845_c: Gly-Leu aminopeptidase | H2O + Gly-Leu <=> Glycine + L-Leucine | cytosol | 3.4.11.2 | 947827_._8_._peg_._2347 or 947827_._8_._peg_._821 | -
rxn03094_c: Glycodeoxycholate amidohydrolase | H2O + Glycodeoxycholate <=> Glycine + Deoxycholate | cytosol | 3.5.1.24 | 947827_._8_._peg_._2245 | -
rxn12645_c: methionyl aminopeptidase | H2O + gly-asn-L <=> Glycine + L-Asparagine | cytosol | - | 947827_._8_._peg_._2347 or 947827_._8_._peg_._821 | -
rxn03095_c: Taurodeoxycholate amidohydrolase | H2O + Taurodeoxycholate <=> Taurine + Deoxycholate | cytosol | 3.5.1.24 | 947827_._8_._peg_._2245 | -
rxn09310_c: thiazole phosphate synthesis | ATP + L-Tyrosine + L-Cysteine + 1-deoxy-D-xylulose5-phosphate => H2O + CO2 + PPi + AMP + L-Alanine + 2 H+ + 4-Methyl-5--2-phosphoethyl-thiazole + 4-Hydroxy-benzylalcohol | cytosol | - | 947827_._8_._peg_._127 or 947827_._8_._peg_._128 or 947827_._8_._peg_._129 | -
rxn06062_c: O-Acylcarnitine acylhydrolase | H2O + O-Acylcarnitine <=> Carboxylic acid + H+ + Carnitine | cytosol | 3.1.1.28 | 947827_._8_._peg_._2395 | -
rxn07056_c: rxn07056 | H2O + Amide <=> NH3 + Carboxylic acid | cytosol | 3.5.1.1, 3.5.1.12, 3.5.1.19 | 947827_._8_._peg_._217 or 947827_._8_._peg_._2188 or 947827_._8_._peg_._2193 | -
rxn10297_c: isohexadecanoyl-lipoteichoic acid synthesis (n=24), linked, unsubstituted | 24 CDPglycerol + Diglucosyl-1,2 diisohexadecanoylglycerol <=> 24 CMP + 24 H+ + Isohexadecanoyllipoteichoic acid (n=24), linked, unsubstituted | cytosol | 2.7.8.12 | 947827_._8_._peg_._2240 | -
rxn10324_c: isohexadecanoyl-lipoteichoic acid synthesis (n=24), unlinked, D-alanine substituted | 24 ATP + 24 D-Alanine + Isohexadecanoyllipoteichoic acid (n=24), linked, unsubstituted => 24 PPi + 24 AMP + 48 H+ + Isohexadecanoyllipoteichoic acid (n=24), linked, D-alanine substituted | cytosol | - | 947827_._8_._peg_._1467 | -
rxn10306_c: isohexadecanoyl-lipoteichoic acid synthesis (n=24), linked, glucose substituted | 24 UDP-glucose + Isohexadecanoyllipoteichoic acid (n=24), linked, unsubstituted <=> 24 UDP + Isohexadecanoyllipoteichoic acid (n=24), linked, glucose substituted | cytosol | 2.4.1.52 | 947827_._8_._peg_._2232 | -
rxn02632_c: (S,S)-Butane-2,3-diol:NAD+ oxidoreductase | NAD + (S,S)-2,3-Butanediol <=> NADH + H+ + (S)-Acetoin | cytosol | - | 947827_._8_._peg_._1353 | -
rxn05457_c: [Acyl-carrier-protein] acetyltransferase | CoA + Myristoyl-ACP <=> Myristoyl-CoA + ACP | cytosol | - | 947827_._8_._peg_._1375 | -
rxn05459_c: stearyl-ACP:[acyl-carrier-protein] transferase | CoA + H+ + Octodecanoyl-ACP <=> strcoa + ACP | cytosol | 2.3.1.3 | 947827_._8_._peg_._1375 | -
rxn05453_c: 13-methyl-tetra-decanoyl-ACP:[acyl-carrier-protein] transferase | CoA + 2 H+ + 13-methyl-tetra-decanoyl-ACP <=> fa3coa + ACP | cytosol | 2.3.1.0 | 947827_._8_._peg_._1375 | -
rxn05358_c: 2-methylbutanoyl-CoA:[acyl-carrier-protein] transferase | 2-Methylbutyryl-CoA + ACP <=> CoA + H+ + 2-methylbutyryl-ACP | cytosol | 2.3.1.0 | 947827_._8_._peg_._1375 | -
rxn05359_c: 4-methyl-3-oxo-hexanoyl-ACP:malonyl-[acyl-carrier-protein] C-acyltransferase (decarboxylating) | Malonyl-acyl-carrierprotein- + 2-methylbutyryl-ACP => CO2 + ACP + 4-methyl-3-oxo-hexanoyl-ACP | cytosol | 2.3.1.0 | 947827_._8_._peg_._1373 and 947827_._8_._peg_._1377 | -
rxn05408_c: 2-methylpropionyl-CoA:[acyl-carrier-protein] transferase | Isobutyryl-CoA + ACP <=> CoA + H+ + isobutyryl-ACP | cytosol | 2.3.1.0 | 947827_._8_._peg_._1375 | -
rxn05409_c: 2-methylpropionyl-ACP:malonyl-[acyl-carrier-protein] C-acyltransferase (decarboxylating) | Malonyl-acyl-carrierprotein- + isobutyryl-ACP => CO2 + ACP + 4-methyl-3-oxo-pentanoyl-ACP | cytosol | 2.3.1.0 | 947827_._8_._peg_._1373 and 947827_._8_._peg_._1377 | -
rxn05452_c: 14-methyl-hexa-decanoyl-ACP:[acyl-carrier-protein] transferase | CoA + 2 H+ + 14-methyl-hexa-decanoyl-ACP <=> fa12coa + ACP | cytosol | 2.3.1.0 | 947827_._8_._peg_._1375 | -
rxn10206_c: anteisoheptadecanoyl-glycerol-3-phosphate O-acyltransferase | Glycerol-3-phosphate + fa12coa => CoA + 1-anteisoheptadecanoyl-sn-glycerol 3-phosphate | cytosol | 2.3.1.15 | - | -
rxn10215_c: anteisoheptadecanoyl-1-acylglycerol-3-phosphate O-acyltransferase | fa12coa + 1-anteisoheptadecanoyl-sn-glycerol 3-phosphate => CoA + H+ + 1,2-dianteisoheptadecanoyl-sn-glycerol 3-phosphate | cytosol | 2.3.1.51 | - | -
rxn10221_c: anteisoheptadecanoyl-phosphatidate cytidylyltransferase | CTP + 1,2-dianteisoheptadecanoyl-sn-glycerol 3-phosphate <=> PPi + H+ + CDP-1,2-dianteisoheptadecanoylglycerol | cytosol | 2.7.7.41 | 947827_._8_._peg_._745 | -
rxn10260_c: anteisoheptadecanoyl-CDPdiacylglycerol:sn-glycerol-3-phosphate 3-phosphatidyltransferase | Glycerol-3-phosphate + CDP-1,2-dianteisoheptadecanoylglycerol <=> CMP + Dianteisoheptadecanoylphosphatidylglycerophosphate | cytosol | 2.7.8.5 | 947827_._8_._peg_._2409 | -
rxn10266_c: anteisoheptadecanoyl-Phosphatidylglycerophosphate phosphohydrolase | H2O + Dianteisoheptadecanoylphosphatidylglycerophosphate => Phosphate + H+ + Dianteisoheptadecanoylphosphatidylglycerol | cytosol | 3.1.3.27 | - | -
rxn10338_c: anteisoheptadecanoyl-cardiolipin synthase | 2 Dianteisoheptadecanoylphosphatidylglycerol => Glycerol + Anteisoheptadecanoylcardiolipin (B. subtilis) | cytosol | - | - | -
rxn08669_c: Glycerophosphodiester phosphodiesterase (Glycerophosphoglycerol) | H2O + Glycerophosphoglycerol <=> H+ + Glycerol-3-phosphate + Glycerol | cytosol | 3.1.4.46 | 947827_._8_._peg_._2142 or 947827_._8_._peg_._2143 or 947827_._8_._peg_._2221 | -
rxn10262_c: isopentadecanoyl-CDPdiacylglycerol:sn-glycerol-3-phosphate 3-phosphatidyltransferase | Glycerol-3-phosphate + CDP-1,2-diisopentadecanoylglycerol <=> CMP + Diisopentadecanoylphosphatidylglycerophosphate | cytosol | 2.7.8.5 | 947827_._8_._peg_._2409 | -
rxn10263_c: anteisopentadecanoyl-CDPdiacylglycerol:sn-glycerol-3-phosphate 3-phosphatidyltransferase | Glycerol-3-phosphate + CDP-1,2-dianteisopentadecanoylglycerol <=> CMP + Dianteisopentadecanoylphosphatidylglycerophosphate | cytosol | 2.7.8.5 | 947827_._8_._peg_._2409 | -
rxn09111_c: Phosphatidylglycerol synthase (n-C16:0) | Glycerol-3-phosphate + CDP-1,2-dihexadecanoylglycerol <=> CMP + Phosphatidylglycerophosphate dihexadecanoyl | cytosol | 2.7.8.5 | 947827_._8_._peg_._2409 | -
rxn09114_c: Phosphatidylglycerol synthase (n-C18:1) | Glycerol-3-phosphate + CDP-1,2-dioctadec-11-enoylglycerol <=> CMP + Phosphatidylglycerophosphate dioctadec-11-enoyl | cytosol | 2.7.8.5 | 947827_._8_._peg_._2409 | -
rxn10264_c: isohexadecanoyl-CDPdiacylglycerol:sn-glycerol-3-phosphate 3-phosphatidyltransferase | Glycerol-3-phosphate + CDP-1,2-diisohexadecanoylglycerol <=> CMP + Diisohexadecanoylphosphatidylglycerophosphate | cytosol | 2.7.8.5 | 947827_._8_._peg_._2409 | -
rxn09113_c: Phosphatidylglycerol synthase (n-C18:0) | Glycerol-3-phosphate + CDP-1,2-dioctadecanoylglycerol <=> CMP + Phosphatidylglycerophosphate dioctadecanoyl | cytosol | 2.7.8.5 | 947827_._8_._peg_._2409 | -
rxn09110_c: Phosphatidylglycerol synthase (n-C14:1) | Glycerol-3-phosphate + CDP-1,2-ditetradec-7-enoylglycerol <=> CMP + Phosphatidylglycerophosphate ditetradec-7-enoyl | cytosol | 2.7.8.5 | 947827_._8_._peg_._2409 | -
rxn09109_c: Phosphatidylglycerol synthase (n-C14:0) | Glycerol-3-phosphate + CDP-1,2-ditetradecanoylglycerol <=> CMP + Phosphatidylglycerophosphate ditetradecanoyl | cytosol | 2.7.8.5 | 947827_._8_._peg_._2409 | -
rxn10259_c: isoheptadecanoyl-CDPdiacylglycerol:sn-glycerol-3-phosphate 3-phosphatidyltransferase | Glycerol-3-phosphate + CDP-1,2-diisoheptadecanoylglycerol <=> CMP + Diisoheptadecanoylphosphatidylglycerophosphate | cytosol | 2.7.8.5 | 947827_._8_._peg_._2409 | -
rxn10265_c: isoheptadecanoyl-Phosphatidylglycerophosphate phosphohydrolase | H2O + Diisoheptadecanoylphosphatidylglycerophosphate => Phosphate + H+ + Diisoheptadecanoylphosphatidylglycerol | cytosol | 3.1.3.27 | - | -
rxn10337_c: isoheptadecanoyl-cardiolipin synthase | 2 Diisoheptadecanoylphosphatidylglycerol => Glycerol + Isoheptadecanoylcardiolipin (B. subtilis) | cytosol | - | - | -
rxn10261_c: isotetradecanoyl-CDPdiacylglycerol:sn-glycerol-3-phosphate 3-phosphatidyltransferase | Glycerol-3-phosphate + CDP-1,2-diisotetradecanoylglycerol <=> CMP + Diisotetradecanoylphosphatidylglycerophosphate | cytosol | 2.7.8.5 | 947827_._8_._peg_._2409 | -
rxn09108_c: Phosphatidylglycerol synthase (n-C12:0) | Glycerol-3-phosphate + CDP-1,2-didodecanoylglycerol <=> CMP + Phosphatidylglycerophosphate didodecanoyl | cytosol | 2.7.8.5 | 947827_._8_._peg_._2409 | -
rxn09112_c: Phosphatidylglycerol synthase (n-C16:1) | Glycerol-3-phosphate + CDP-1,2-dihexadec-9-enoylglycerol <=> CMP + Phosphatidylglycerophosphate dihexadec-9-enoyl | cytosol | 2.7.8.5 | 947827_._8_._peg_._2409 | -
rxn08822_c: Lysophospholipase L2 (2-acylglycerophosphotidate, n-C18:0) | 2 H+ + Glycerol-3-phosphate + ocdca => H2O + 2-octadecanoyl-sn-glycerol 3-phosphate | cytosol | 3.1.1.5 | - | -
rxn09128_c: Phospholipase A1 (phosphatidate, n-C18:0) (periplasm) | H+ + ocdca + 2-octadecanoyl-sn-glycerol 3-phosphate => H2O + 1,2-dioctadecanoyl-sn-glycerol 3-phosphate | cytosol | 3.1.1.32 | - | -
rxn08311_c: CDP-diacylglycerol synthetase (n-C18:0) | CTP + 1,2-dioctadecanoyl-sn-glycerol 3-phosphate <=> PPi + H+ + CDP-1,2-dioctadecanoylglycerol | cytosol | 2.7.7.41 | 947827_._8_._peg_._745 | -
rxn08299_c: diacylglycerol kinase (n-C18:0) | ADP + 1,2-dioctadecanoyl-sn-glycerol 3-phosphate => ATP + 1,2-Diacyl-sn-glycerol dioctadecanoyl | cytosol | 2.7.1.107 | - | -
rxn10282_c: stearoyl-UDP-glucosyltransferase (monoglucosyl) | UDP-glucose + 1,2-Diacyl-sn-glycerol dioctadecanoyl => UDP + Monoglucosyl-1,2 distearoylglycerol | cytosol | - | - | -
rxn10273_c: stearoyl-UDP-glucosyltransferase (diglucosyl) | UDP-glucose + Monoglucosyl-1,2 distearoylglycerol => UDP + Diglucosyl-1,2 distearoylglycerol | cytosol | - | - | -
rxn10291_c: stearoyl-lipoteichoic acid synthesis (n=24), linked, unsubstituted | 24 CDPglycerol + Diglucosyl-1,2 distearoylglycerol <=> 24 CMP + 24 H+ + Stearoyllipoteichoic acid (n=24), linked, unsubstituted | cytosol | 2.7.8.12 | 947827_._8_._peg_._2240 | -
rxn10300_c: stearoyl-lipoteichoic acid synthesis (n=24), linked, glucose substituted | 24 UDP-glucose + Stearoyllipoteichoic acid (n=24), linked, unsubstituted <=> 24 UDP + Stearoyllipoteichoic acid (n=24), linked, glucose substituted | cytosol | 2.4.1.52 | 947827_._8_._peg_._2232 | -
rxn10318_c: stearoyl-lipoteichoic acid synthesis (n=24), unlinked, D-alanine substituted | 24 ATP + 24 D-Alanine + Stearoyllipoteichoic acid (n=24), linked, unsubstituted => 24 PPi + 24 AMP + 48 H+ + Stearoyllipoteichoic acid (n=24), linked, D-alanine substituted | cytosol | - | 947827_._8_._peg_._1467 | -
rxn10309_c: stearoyl-lipoteichoic acid synthesis (n=24), linked, N-acetylglucosamine substituted | 24 UDP-N-acetylglucosamine + Stearoyllipoteichoic acid (n=24), linked, unsubstituted => 24 UDP + Stearoyllipoteichoic acid (n=24), linked, N-acetyl-D-glucosamine | cytosol | 2.7.8.- | - | -
rxn10205_c: isoheptadecanoyl-glycerol-3-phosphate O-acyltransferase | Glycerol-3-phosphate + fa11coa => CoA + 1-isoheptadecanoyl-sn-glycerol 3-phosphate | cytosol | 2.3.1.15 | - | -
rxn10214_c: isoheptadecanoyl-1-acylglycerol-3-phosphate O-acyltransferase | fa11coa + 1-isoheptadecanoyl-sn-glycerol 3-phosphate => CoA + H+ + 1,2-diisoheptadecanoyl-sn-glycerol 3-phosphate | cytosol | 2.3.1.51 | - | -
rxn10220_c: isoheptadecanoyl-phosphatidate cytidylyltransferase | CTP + 1,2-diisoheptadecanoyl-sn-glycerol 3-phosphate <=> PPi + H+ + CDP-1,2-diisoheptadecanoylglycerol | cytosol | 2.7.7.41 | 947827_._8_._peg_._745 | -
rxn10226_c: isoheptadecanoyl-CDPdiacylglycerol-serine O-phosphatidyltransferase | L-Serine + CDP-1,2-diisoheptadecanoylglycerol => CMP + 2 H+ + Diisoheptadecanoylphosphatidylserine | cytosol | 2.7.8.8 | - | -
rxn10232_c: isoheptadecanoyl-phosphatidylserine decarboxylase | 2 H+ + Diisoheptadecanoylphosphatidylserine => CO2 + Diisoheptadecanoylphosphatidylethanolamine | cytosol | 4.1.1.65 | - | -
rxn10253_c: isoheptadecanoyl-Diacylglycerol kinase | ADP + 1,2-diisoheptadecanoyl-sn-glycerol 3-phosphate => ATP + 1,2-Diisoheptadecanoyl-sn-glycerol | cytosol | 2.7.1.107 | - | -
rxn10283_c: isoheptadecanoyl-UDP-glucosyltransferase (monoglucosyl) | UDP-glucose + 1,2-Diisoheptadecanoyl-sn-glycerol => UDP + Monoglucosyl-1,2 diisoheptadecanoylglycerol | cytosol | - | - | -
rxn10274_c: isoheptadecanoyl-UDP-glucosyltransferase (diglucosyl) | UDP-glucose + Monoglucosyl-1,2 diisoheptadecanoylglycerol => UDP + Diglucosyl-1,2 diisoheptadecanoylglycerol | cytosol | - | - | -
rxn10292_c: isoheptadecanoyl-lipoteichoic acid synthesis (n=24), linked, unsubstituted | 24 CDPglycerol + Diglucosyl-1,2 diisoheptadecanoylglycerol <=> 24 CMP + 24 H+ + Isoheptadecanoyllipoteichoic acid (n=24), linked, unsubstituted | cytosol | 2.7.8.12 | 947827_._8_._peg_._2240 | -
rxn10301_c: isoheptadecanoyl-lipoteichoic acid synthesis (n=24), linked, glucose substituted | 24 UDP-glucose + Isoheptadecanoyllipoteichoic acid (n=24), linked, unsubstituted <=> 24 UDP + Isoheptadecanoyllipoteichoic acid (n=24), linked, glucose substituted | cytosol | 2.4.1.52 | 947827_._8_._peg_._2232 | -
rxn10319_c: isoheptadecanoyl-lipoteichoic acid synthesis (n=24), unlinked, D-alanine substituted | 24 ATP + 24 D-Alanine + Isoheptadecanoyllipoteichoic acid (n=24), linked, unsubstituted => 24 PPi + 24 AMP + 48 H+ + Isoheptadecanoyllipoteichoic acid (n=24), linked, D-alanine substituted | cytosol | - | 947827_._8_._peg_._1467 | -
rxn10310_c: isoheptadecanoyl-lipoteichoic acid synthesis (n=24), linked, N-acetylglucosamine substituted | 24 UDP-N-acetylglucosamine + Isoheptadecanoyllipoteichoic acid (n=24), linked, unsubstituted => 24 UDP + Isoheptadecanoyllipoteichoic acid (n=24), linked, N-acetyl-D-glucosamine | cytosol | 2.7.8.- | - | -
rxn10227_c: anteisoheptadecanoyl-CDPdiacylglycerol-serine O-phosphatidyltransferase | L-Serine + CDP-1,2-dianteisoheptadecanoylglycerol => CMP + 2 H+ + Dianteisoheptadecanoylphosphatidylserine | cytosol | 2.7.8.8 | - | -
rxn10233_c: anteisoheptadecanoyl-phosphatidylserine decarboxylase | 2 H+ + Dianteisoheptadecanoylphosphatidylserine => CO2 + Dianteisoheptadecanoylphosphatidylethanolamine | cytosol | 4.1.1.65 | - | -
rxn10254_c: anteisoheptadecanoyl-Diacylglycerol kinase | ADP + 1,2-dianteisoheptadecanoyl-sn-glycerol 3-phosphate => ATP + 1,2-Dianteisoheptadecanoyl-sn-glycerol | cytosol | 2.7.1.107 | - | -
rxn10284_c: anteisoheptadecanoyl-UDP-glucosyltransferase (monoglucosyl) | UDP-glucose + 1,2-Dianteisoheptadecanoyl-sn-glycerol => UDP + Monoglucosyl-1,2 dianteisoheptadecanoylglycerol | cytosol | - | - | -
rxn10275_c: anteisoheptadecanoyl-UDP-glucosyltransferase (diglucosyl) | UDP-glucose + Monoglucosyl-1,2 dianteisoheptadecanoylglycerol => UDP + Diglucosyl-1,2 dianteisoheptadecanoylglycerol | cytosol | - | - | -
rxn10293_c: anteisoheptadecanoyl-lipoteichoic acid synthesis (n=24), linked, unsubstituted | 24 CDPglycerol + Diglucosyl-1,2 dianteisoheptadecanoylglycerol <=> 24 CMP + 24 H+ + Anteisoheptadecanoyllipoteichoic acid (n=24), linked, unsubstituted | cytosol | 2.7.8.12 | 947827_._8_._peg_._2240 | -
rxn10302_c: anteisoheptadecanoyl-lipoteichoic acid synthesis (n=24), linked, glucose substituted | 24 UDP-glucose + Anteisoheptadecanoyllipoteichoic acid (n=24), linked, unsubstituted <=> 24 UDP + Anteisoheptadecanoyllipoteichoic acid (n=24), linked, glucose substituted | cytosol | 2.4.1.52 | 947827_._8_._peg_._2232 | -
rxn10320_c: anteisoheptadecanoyl-lipoteichoic acid synthesis (n=24), unlinked, D-alanine substituted | 24 ATP + 24 D-Alanine + Anteisoheptadecanoyllipoteichoic acid (n=24), linked, unsubstituted => 24 PPi + 24 AMP + 48 H+ + Anteisoheptadecanoyllipoteichoic acid (n=24), linked, D-alanine substituted | cytosol | - | 947827_._8_._peg_._1467 | -
rxn10311_c: anteisoheptadecanoyl-lipoteichoic acid synthesis (n=24), linked, N-acetylglucosamine substituted | 24 UDP-N-acetylglucosamine + Anteisoheptadecanoyllipoteichoic acid (n=24), linked, unsubstituted => 24 UDP + Anteisoheptadecanoyllipoteichoic acid (n=24), linked, N-acetyl-D-glucosamine | cytosol | 2.7.8.- | - | -
rxn05451_c: 12-methyl-tetra-decanoyl-ACP:[acyl-carrier-protein] transferase | CoA + 2 H+ + 12-methyl-tetra-decanoyl-ACP <=> fa4coa + ACP | cytosol | 2.3.1.0 | 947827_._8_._peg_._1375 | -
rxn05455_c: 12-methyl-tridecanoyl-ACP:[acyl-carrier-protein] transferase | CoA + 2 H+ + 12-methyl-tridecanoyl-ACP <=> fa1coa + ACP | cytosol | 2.3.1.0 | 947827_._8_._peg_._1375 | -
rxn05454_c: 15-methyl-hexa-decanoyl-ACP:[acyl-carrier-protein] transferase | CoA + 2 H+ + 15-methyl-hexa-decanoyl-ACP <=> fa11coa + ACP | cytosol | 2.3.1.0 | 947827_._8_._peg_._1375 | -
rxn05456_c: 14-methyl-pentadecanoyl-ACP:[acyl-carrier-protein] transferase | CoA + 2 H+ + 14-methyl-pentadecanoyl-ACP <=> fa6coa + ACP | cytosol | 2.3.1.0 | 947827_._8_._peg_._1375 | -
rxn05383_c: 3-methylbutanoyl-CoA:[acyl-carrier-protein] transferase | Isovaleryl-CoA + ACP <=> CoA + H+ + isovaleryl-ACP | cytosol | 2.3.1.0 | 947827_._8_._peg_._1375 | -
rxn05384_c: 3-methylbutanoyl-ACP:malonyl-[acyl-carrier-protein] C-acyltransferase (decarboxylating) | Malonyl-acyl-carrierprotein- + isovaleryl-ACP => CO2 + ACP + 5-methyl-3-oxo-hexanoyl-ACP | cytosol | 2.3.1.0 | 947827_._8_._peg_._1373 and 947827_._8_._peg_._1377 | -
rxn05385_c: 5-methyl-3-oxo-hexanoyl-ACP:NADP+ oxidoreductase | NADPH + H+ + 5-methyl-3-oxo-hexanoyl-ACP => NADP + 5-methyl-3-hydroxy-hexanoyl-ACP | cytosol | 1.1.1.0 | - | -
rxn05386_c: 5-methyl-3-hydroxy-hexanoyl-ACP hydro-lyase | 5-methyl-3-hydroxy-hexanoyl-ACP => H2O + 5-methyl-trans-hex-2-enoyl-ACP | cytosol | 4.2.1.0 | - | -
rxn05439_c: 5-methyl-trans-hex-2-enoyl-ACP:NAD+ oxidoreductase (A-specific) | NADH + H+ + 5-methyl-trans-hex-2-enoyl-ACP => NAD + 5-methyl-hexanoyl-ACP | cytosol | 1.3.1.0 | 947827_._8_._peg_._1367 | -
rxn05388_c: 5-methyl-hexanoyl-ACP:malonyl-[acyl-carrier-protein] C-acyltransferase (decarboxylating) | Malonyl-acyl-carrierprotein- + 5-methyl-hexanoyl-ACP => CO2 + ACP + 7-methyl-3-oxo-octanoyl-ACP | cytosol | 2.3.1.0 | 947827_._8_._peg_._1373 and 947827_._8_._peg_._1377 | -
rxn05389_c: 7-methyl-3-oxo-octanoyl-ACP:NADP+ oxidoreductase | NADPH + H+ + 7-methyl-3-oxo-octanoyl-ACP => NADP + 7-methyl-3-hydroxy-octanoyl-ACP | cytosol | 1.1.1.0 | - | -
rxn05390_c: 7-methyl-3-hydroxy-octanoyl-ACP hydro-lyase | 7-methyl-3-hydroxy-octanoyl-ACP => H2O + 7-methyl-trans-oct-2-enoyl-ACP | cytosol | 4.2.1.0 | - | -
rxn05440_c: 7-methyl-trans-oct-2-enoyl-ACP:NAD+ oxidoreductase (A-specific) | NADH + H+ + 7-methyl-trans-oct-2-enoyl-ACP => NAD + 7-methyl-octanoyl-ACP | cytosol | 1.3.1.0 | 947827_._8_._peg_._1367 | -
rxn05392_c: 7-methyl-octanoyl-ACP:malonyl-[acyl-carrier-protein] C-acyltransferase (decarboxylating) | Malonyl-acyl-carrierprotein- + 7-methyl-octanoyl-ACP => CO2 + ACP + 9-methyl-3-oxo-decanoyl-ACP | cytosol | 2.3.1.0 | 947827_._8_._peg_._1373 and 947827_._8_._peg_._1377 | -
rxn05393_c: 9-methyl-3-oxo-decanoyl-ACP:NADP+ oxidoreductase | NADPH + H+ + 9-methyl-3-oxo-decanoyl-ACP => NADP + 9-methyl-3-hydroxy-decanoyl-ACP | cytosol | 1.1.1.0 | - | -
rxn05394_c: 9-methyl-3-hydroxy-decanoyl-ACP hydro-lyase | 9-methyl-3-hydroxy-decanoyl-ACP => H2O + 9-methyl-trans-dec-2-enoyl-ACP | cytosol | 4.2.1.0 | - | -
rxn05441_c: 9-methyl-trans-dec-2-enoyl-ACP:NAD+ oxidoreductase (A-specific) | NADH + H+ + 9-methyl-trans-dec-2-enoyl-ACP => NAD + 9-methyl-decanoyl-ACP | cytosol | 1.3.1.0 | 947827_._8_._peg_._1367 | -
rxn05396_c: 9-methyl-decanoyl-ACP:malonyl-[acyl-carrier-protein] C-acyltransferase (decarboxylating) | Malonyl-acyl-carrierprotein- + 9-methyl-decanoyl-ACP => CO2 + ACP + 11-methyl-3-oxo-dodecanoyl-ACP | cytosol | 2.3.1.0 | 947827_._8_._peg_._1373 and 947827_._8_._peg_._1377 | -
rxn05397_c: 11-methyl-3-oxo-dodecanoyl-ACP:NADP+ oxidoreductase | NADPH + H+ + 11-methyl-3-oxo-dodecanoyl-ACP => NADP + 11-methyl-3-hydroxy-dodecanoyl-ACP | cytosol | 1.1.1.0 | - | -
rxn05398_c: 11-methyl-3-hydroxy-dodecanoyl-ACP hydro-lyase | 11-methyl-3-hydroxy-dodecanoyl-ACP => H2O + 11-methyl-trans-dodec-2-enoyl-ACP | cytosol | 4.2.1.0 | - | -
rxn05442_c: 11-methyl-trans-dodec-2-enoyl-ACP:NAD+ oxidoreductase (A-specific) | NADH + H+ + 11-methyl-trans-dodec-2-enoyl-ACP => NAD + 11-methyl-dodecanoyl-ACP | cytosol | 1.3.1.0 | 947827_._8_._peg_._1367 | -
rxn05400_c: 11-methyl-dodecanoyl-ACP:malonyl-[acyl-carrier-protein] C-acyltransferase (decarboxylating) | Malonyl-acyl-carrierprotein- + 11-methyl-dodecanoyl-ACP => CO2 + ACP + 13-methyl-3-oxo-tetra-decanoyl-ACP | cytosol | 2.3.1.0 | 947827_._8_._peg_._1373 and 947827_._8_._peg_._1377 | -
rxn05401_c: 13-methyl-3-oxo-tetra-decanoyl-ACP:NADP+ oxidoreductase | NADPH + H+ + 13-methyl-3-oxo-tetra-decanoyl-ACP => NADP + 13-methyl-3-hydroxy-tetra-decanoyl-ACP | cytosol | 1.1.1.0 | - | -
rxn05402_c: 13-methyl-3-hydroxy-tetra-decanoyl-ACP hydro-lyase | 13-methyl-3-hydroxy-tetra-decanoyl-ACP => H2O + 13-methyl-trans-tetra-dec-2-enoyl-ACP | cytosol | 4.2.1.0 | - | -
rxn05443_c: 13-methyl-trans-tetra-dec-2-enoyl-ACP:NAD+ oxidoreductase (A-specific) | NADH + H+ + 13-methyl-trans-tetra-dec-2-enoyl-ACP => NAD + 13-methyl-tetra-decanoyl-ACP | cytosol | 1.3.1.0 | 947827_._8_._peg_._1367 | -
rxn05404_c: 13-methyl-tetra-decanoyl-ACP:malonyl-[acyl-carrier-protein] C-acyltransferase (decarboxylating) | Malonyl-acyl-carrierprotein- + 13-methyl-tetra-decanoyl-ACP => CO2 + ACP + 15-methyl-3-oxo-hexa-decanoyl-ACP | cytosol | 2.3.1.0 | 947827_._8_._peg_._1373 and 947827_._8_._peg_._1377 | -
rxn05405_c: 15-methyl-3-oxo-hexa-decanoyl-ACP:NADP+ oxidoreductase | NADPH + H+ + 15-methyl-3-oxo-hexa-decanoyl-ACP => NADP + 15-methyl-3-hydroxy-hexa-decanoyl-ACP | cytosol | 1.1.1.0 | - | -
rxn05406_c: 15-methyl-3-hydroxy-hexa-decanoyl-ACP hydro-lyase | 15-methyl-3-hydroxy-hexa-decanoyl-ACP => H2O + 15-methyl-trans-hexa-dec-2-enoyl-ACP | cytosol | 4.2.1.0 | - | -
rxn05444_c: 15-methyl-trans-hexa-dec-2-enoyl-ACP:NAD+ oxidoreductase (A-specific) | NADH + H+ + 15-methyl-trans-hexa-dec-2-enoyl-ACP => NAD + 15-methyl-hexa-decanoyl-ACP | cytosol | 1.3.1.0 | 947827_._8_._peg_._1367 | -
rxn05360_c: 4-methyl-3-oxo-hexanoyl-ACP:NADP+ oxidoreductase | NADPH + H+ + 4-methyl-3-oxo-hexanoyl-ACP => NADP + 4-methyl-3-hydroxy-hexanoyl-ACP | cytosol | 1.1.1.0 | - | -
rxn05361_c: 4-methyl-3-hydroxy-hexanoyl-ACP hydro-lyase | 4-methyl-3-hydroxy-hexanoyl-ACP => H2O + 4-methyl-trans-hex-2-enoyl-ACP | cytosol | 4.2.1.0 | - | -
rxn05433_c: 4-methyl-trans-hex-2-enoyl-ACP:NAD+ oxidoreductase (A-specific) | NADH + H+ + 4-methyl-trans-hex-2-enoyl-ACP => NAD + 4-methyl-hexanoyl-ACP | cytosol | 1.3.1.0 | 947827_._8_._peg_._1367 | -
rxn05363_c: 4-methyl-hexanoyl-ACP:malonyl-[acyl-carrier-protein] C-acyltransferase (decarboxylating) | Malonyl-acyl-carrierprotein- + 4-methyl-hexanoyl-ACP => CO2 + ACP + 6-methyl-3-oxo-octanoyl-ACP | cytosol | 2.3.1.0 | 947827_._8_._peg_._1373 and 947827_._8_._peg_._1377 | -
rxn05364_c: 6-methyl-3-oxo-octanoyl-ACP:NADP+ oxidoreductase | NADPH + H+ + 6-methyl-3-oxo-octanoyl-ACP => NADP + 6-methyl-3-hydroxy-octanoyl-ACP | cytosol | 1.1.1.0 | - | -
rxn05365_c: 6-methyl-3-hydroxy-octanoyl-ACP hydro-lyase | 6-methyl-3-hydroxy-octanoyl-ACP => H2O + 6-methyl-trans-oct-2-enoyl-ACP | cytosol | 4.2.1.0 | - | -
rxn05434_c: 6-methyl-trans-oct-2-enoyl-ACP:NAD+ oxidoreductase (A-specific) | NADH + H+ + 6-methyl-trans-oct-2-enoyl-ACP => NAD + 6-methyl-octanoyl-ACP | cytosol | 1.3.1.0 | 947827_._8_._peg_._1367 | -
rxn05367_c: 6-methyl-octanoyl-ACP:malonyl-[acyl-carrier-protein] C-acyltransferase (decarboxylating) | Malonyl-acyl-carrierprotein- + 6-methyl-octanoyl-ACP => CO2 + ACP + 8-methyl-3-oxo-decanoyl-ACP | cytosol | 2.3.1.0 | 947827_._8_._peg_._1373 and 947827_._8_._peg_._1377 | -
rxn05368_c: 8-methyl-3-oxo-decanoyl-ACP:NADP+ oxidoreductase | NADPH + H+ + 8-methyl-3-oxo-decanoyl-ACP => NADP + 8-methyl-3-hydroxy-decanoyl-ACP | cytosol | 1.1.1.0 | - | -
rxn05369_c: 8-methyl-3-hydroxy-decanoyl-ACP hydro-lyase | 8-methyl-3-hydroxy-decanoyl-ACP => H2O + 8-methyl-trans-dec-2-enoyl-ACP | cytosol | 4.2.1.0 | - | -
rxn05435_c: 8-methyl-trans-dec-2-enoyl-ACP:NAD+ oxidoreductase (A-specific) | NADH + H+ + 8-methyl-trans-dec-2-enoyl-ACP => NAD + 8-methyl-decanoyl-ACP | cytosol | 1.3.1.0 | 947827_._8_._peg_._1367 | -
rxn05371_c: 8-methyl-decanoyl-ACP:malonyl-[acyl-carrier-protein] C-acyltransferase (decarboxylating) | Malonyl-acyl-carrierprotein- + 8-methyl-decanoyl-ACP => CO2 + ACP + 10-methyl-3-oxo-dodecanoyl-ACP | cytosol | 2.3.1.0 | 947827_._8_._peg_._1373 and 947827_._8_._peg_._1377 | -
rxn05372_c: 10-methyl-3-oxo-dodecanoyl-ACP:NADP+ oxidoreductase | NADPH + H+ + 10-methyl-3-oxo-dodecanoyl-ACP => NADP + 10-methyl-3-hydroxy-dodecanoyl-ACP | cytosol | 1.1.1.0 | - | -
rxn05373_c: 10-methyl-3-hydroxy-dodecanoyl-ACP hydro-lyase | 10-methyl-3-hydroxy-dodecanoyl-ACP => H2O + 10-methyl-trans-dodec-2-enoyl-ACP | cytosol | 4.2.1.0 | - | -
rxn05436_c: 10-methyl-trans-dodec-2-enoyl-ACP:NAD+ oxidoreductase (A-specific) | NADH + H+ + 10-methyl-trans-dodec-2-enoyl-ACP => NAD + 10-methyl-dodecanoyl-ACP | cytosol | 1.3.1.0 | 947827_._8_._peg_._1367 | -